A KEGG organism pathway
Organism: Mycobacteroides abscessus ATCC 19977 (Prokaryotes > Bacteria > Actinomycetota > Mycobacteroides)
Genes are placed on KEGG's reference pathway by orthology. The organism may not use every step.

## Reactions
* 1D-myo-Inositol 3-phosphate => myo-Inositol. 1D-myo-Inositol 3-phosphate + H2O <=> myo-Inositol + Orthophosphate (R01187, EC 3.1.3.25). Catalysed by myo-inositol-1(or 4)-monophosphatase: MAB_2665c, MAB_3007c.
* 1-Phosphatidyl-D-myo-inositol => Inositol 1-phosphate. 1-Phosphatidyl-D-myo-inositol + H2O <=> Inositol 1-phosphate + 1,2-Diacyl-sn-glycerol (R03332, EC 3.1.4.3). Catalysed by phospholipase C: MAB_0555.
* Inositol 1-phosphate => myo-Inositol. Inositol 1-phosphate + H2O <=> myo-Inositol + Orthophosphate (R01185, EC 3.1.3.25). Catalysed by myo-inositol-1(or 4)-monophosphatase: MAB_2665c, MAB_3007c.
* 3-Oxopropanoate => Acetyl-CoA. 3-Oxopropanoate + CoA + NAD+ <=> Acetyl-CoA + CO2 + NADH + H+ (R00705, EC 1.2.1.18, 1.2.1.27). Catalysed by malonate-semialdehyde dehydrogenase (acetylating) / methylmalonate-semialdehyde dehydrogenase: MAB_1189c, MAB_4346c.
* 3-Oxopropanoate => Acetyl-CoA. 3-Oxopropanoate + CoA + NADP+ <=> Acetyl-CoA + CO2 + NADPH + H+ (R00706, EC 1.2.1.18). Catalysed by malonate-semialdehyde dehydrogenase (acetylating) / methylmalonate-semialdehyde dehydrogenase: MAB_1189c, MAB_4346c.
* Glycerone phosphate => D-Glyceraldehyde 3-phosphate. D-Glyceraldehyde 3-phosphate <=> Glycerone phosphate (R01015, EC 5.3.1.1). Catalysed by triosephosphate isomerase (TIM): MAB_2777c.
* myo-Inositol 4-phosphate => myo-Inositol. myo-Inositol 4-phosphate + H2O <=> myo-Inositol + Orthophosphate (R01186, EC 3.1.3.25). Catalysed by myo-inositol-1(or 4)-monophosphatase: MAB_2665c, MAB_3007c.
* D-Glucose 6-phosphate <=> 1D-myo-Inositol 3-phosphate (R07324, EC 5.5.1.4). Catalysed by myo-inositol-1-phosphate synthase: MAB_4907.

The pathway described above: Inositol phosphate metabolism - Mycobacteroides abscessus ATCC 19977
KEGG pathway mab00562
Class: Metabolism > Carbohydrate metabolism
